Pathway: Porphyrin metabolism - Helicobacter pylori 83
KEGG pathway hpx00860
Organism: Helicobacter pylori 83 (Prokaryotes > Bacteria > Campylobacterota > Helicobacter)
Genes are placed on KEGG's reference pathway by orthology. The organism may not use every step.
Class: Metabolism > Metabolism of cofactors and vitamins

Porphyrins are a group of chemical compounds with the backbone ring structure consisting of four linked pyrrole units. Metal complexes of porphyrins, as well as those of corrinoids with the one-carbon shorter ring structure, play important biological roles. They include iron-containing heme, magnesium-containing chlorophyll, nickel-containing coenzyme F430 and cobalt-containing cobamide (such as vitamin B12 coenzyme) as shown in this map.

Heme biosynthesis, plants and bacteria, glutamate => heme (module M00121, complete in this genome):
(1) L-Glutamate => L-Glutamyl-tRNA(Glu). tRNA(Glu) + L-Glutamate + ATP <=> L-Glutamyl-tRNA(Glu) + Diphosphate + AMP (R05578, EC 6.1.1.17). Catalysed by glutamyl-tRNA synthetase: gltX (HMPREF0462_0515).
(2) L-Glutamyl-tRNA(Glu) => (S)-4-Amino-5-oxopentanoate. L-Glutamyl-tRNA(Glu) + NADPH + H+ <=> (S)-4-Amino-5-oxopentanoate + tRNA(Glu) + NADP+ (R04109, EC 1.2.1.70). Catalysed by glutamyl-tRNA reductase: hemA (HMPREF0462_0293).
(3) (S)-4-Amino-5-oxopentanoate => 5-Aminolevulinate. 5-Aminolevulinate <=> (S)-4-Amino-5-oxopentanoate (R02272, EC 5.4.3.8). Catalysed by glutamate-1-semialdehyde 2,1-aminomutase: hemL (HMPREF0462_0363).
(4) 5-Aminolevulinate => Porphobilinogen. 2 5-Aminolevulinate <=> Porphobilinogen + 2 H2O (R00036, EC 4.2.1.24). Catalysed by porphobilinogen synthase: hemB (HMPREF0462_0216).
(5) Porphobilinogen => Hydroxymethylbilane. 4 Porphobilinogen + H2O <=> Hydroxymethylbilane + 4 Ammonia (R00084, EC 2.5.1.61). Catalysed by hydroxymethylbilane synthase: hemC (HMPREF0462_0291).
(6) Hydroxymethylbilane => Uroporphyrinogen III. Hydroxymethylbilane <=> Uroporphyrinogen III + H2O (R03165, EC 4.2.1.75). Catalysed by uroporphyrinogen-III synthase: hemD (HMPREF0462_1238).
(7) Uroporphyrinogen III => Coproporphyrinogen III. Uroporphyrinogen III <=> Coproporphyrinogen III + 4 CO2 (R03197, EC 4.1.1.37). Catalysed by uroporphyrinogen decarboxylase: hemE (HMPREF0462_0809).
(8) Coproporphyrinogen III => Protoporphyrinogen IX. Coproporphyrinogen III + 2 S-Adenosyl-L-methionine <=> Protoporphyrinogen IX + 2 CO2 + 2 L-Methionine + 2 5'-Deoxyadenosine (R06895, EC 1.3.98.3). Catalysed by oxygen-independent coproporphyrinogen III oxidase: hemN (HMPREF0462_0724).
(9) Protoporphyrinogen IX => Protoporphyrin. Protoporphyrinogen IX + 3 Acceptor <=> Protoporphyrin + 3 Reduced acceptor (R12605, EC 1.3.99.-). Catalysed by protoporphyrinogen IX oxidase: HMPREF0462_1467.
(10) Protoporphyrin => Heme. Protoporphyrin + Fe2+ <=> Heme + 2 H+ (R00310, EC 4.98.1.1). Catalysed by protoporphyrin/coproporphyrin ferrochelatase: hemH (HMPREF0462_1092).

Further reactions:
- Coproporphyrin III => Fe-coproporphyrin III. Fe-coproporphyrin III + 2 H+ <=> Coproporphyrin III + Fe2+ (R11329, EC 4.99.1.9). Catalysed by protoporphyrin/coproporphyrin ferrochelatase: hemH.
- Uroporphyrinogen I => Coproporphyrinogen I. Uroporphyrinogen I <=> Coproporphyrinogen I + 4 CO2 (R04972, EC 4.1.1.37). Catalysed by uroporphyrinogen decarboxylase: hemE.
- Heme => Biliverdin-IX-delta + Fe2+. Heme + 3 Reduced acceptor + 3 Oxygen <=> Biliverdin-IX-delta + CO + Fe2+ + 3 Acceptor + 3 H2O (R11816, EC 1.14.99.58). Catalysed by heme oxygenase (biliverdin-IX-beta and delta-forming): HMPREF0462_0374.
- Heme => Biliverdin-IX-beta + Fe2+. Heme + 3 Reduced acceptor + 3 Oxygen <=> Biliverdin-IX-beta + CO + Fe2+ + 3 Acceptor + 3 H2O (R11817, EC 1.14.99.58). Catalysed by heme oxygenase (biliverdin-IX-beta and delta-forming): HMPREF0462_0374.

Modules complete in this genome:
- Heme biosynthesis, plants and bacteria, glutamate => heme (M00121)
